One subsystem of ArabidopsisCoreModel (emilpaulitz/PCM), a genome-scale metabolic model of Arabidopsis thaliana: 12 reactions and 6 genes.

- (R)-3-phosphoglycerate + NAD+ => pmet_PGADH in the chloroplast. PGA dehydrogenase (arm), encoded by AT3G19480 or EDA9 or PGDH.
- pmet_PGADH [chloroplast] + 1.8845e-06 prot_Q9LT69 [cytosol] => H+ [chloroplast] + NADH [chloroplast] + 3-Phosphohydroxypyruvate [chloroplast]. PGA dehydrogenase (No1), encoded by AT3G19480.
- L-Glutamate + 3-Phosphohydroxypyruvate => pmet_PSerAT in the chloroplast. PSer aminotransferase (arm), encoded by PSAT or AT2G17630.
- pmet_PSerAT [chloroplast] + 0.00011156 prot_Q96255 [cytosol] => 2-Oxoglutarate [chloroplast] + O-Phosphoserine [chloroplast]. PSer aminotransferase (No1), encoded by PSAT.
- H2O [chloroplast] + O-Phosphoserine [chloroplast] + 0.00015015 prot_O82796 [cytosol] => Orthophosphate [chloroplast] + L-Serine [chloroplast]. PSer phosphatase (No1), encoded by PSP.
- pmet_PSerAT [chloroplast] + 0.00011156 prot_Q9SHP0 [cytosol] => 2-Oxoglutarate [chloroplast] + O-Phosphoserine [chloroplast]. PSer aminotransferase (No2), encoded by AT2G17630.
- H+ + NADH + 3-Phosphohydroxypyruvate => pmet_PGADH_h_REV in the chloroplast. PGA dehydrogenase (reversible) (arm), encoded by AT3G19480 or EDA9 or PGDH.
- 1.1287e-07 prot_Q9LT69 [cytosol] + pmet_PGADH_h_REV [chloroplast] => (R)-3-phosphoglycerate [chloroplast] + NAD+ [chloroplast]. PGA dehydrogenase (reversible) (No1), encoded by AT3G19480.
- 1.1287e-07 prot_O49485 [cytosol] + pmet_PGADH_h_REV [chloroplast] => (R)-3-phosphoglycerate [chloroplast] + NAD+ [chloroplast]. PGA dehydrogenase (reversible) (No2), encoded by EDA9.
- 1.1287e-07 prot_O04130 [cytosol] + pmet_PGADH_h_REV [chloroplast] => (R)-3-phosphoglycerate [chloroplast] + NAD+ [chloroplast]. PGA dehydrogenase (reversible) (No3), encoded by PGDH.
- pmet_PGADH [chloroplast] + 1.8845e-06 prot_O49485 [cytosol] => H+ [chloroplast] + NADH [chloroplast] + 3-Phosphohydroxypyruvate [chloroplast]. PGA dehydrogenase (No2), encoded by EDA9.
- pmet_PGADH [chloroplast] + 1.8845e-06 prot_O04130 [cytosol] => H+ [chloroplast] + NADH [chloroplast] + 3-Phosphohydroxypyruvate [chloroplast]. PGA dehydrogenase (No3), encoded by PGDH.

Genes: AT3G19480, EDA9, PGDH, PSAT, AT2G17630, PSP

Subsystem: serine synthesis